# Porphyrin metabolism - Wolbachia endosymbiont of Drosophila aff. chauvacae BK-2020
KEGG pathway wedc00860
Organism: Wolbachia endosymbiont of Drosophila aff. chauvacae BK-2020 (Prokaryotes > Bacteria > Alphaproteobacteria > Wolbachia)
Genes are placed on KEGG's reference pathway by orthology. The organism may not use every step.
Class: Metabolism > Metabolism of cofactors and vitamins

[Heme biosynthesis, plants and bacteria, glutamate => heme (module M00121, partly present)]
1) L-Glutamate => L-Glutamyl-tRNA(Glu). tRNA(Glu) + L-Glutamate + ATP <=> L-Glutamyl-tRNA(Glu) + Diphosphate + AMP (R05578, EC 6.1.1.17). Catalysed by glutamyl-tRNA synthetase: gltX (R0F62_03555), gltX (R0F62_05345).
2) L-Glutamyl-tRNA(Glu) => (S)-4-Amino-5-oxopentanoate. Reaction R04109. No gene is listed for this step.
3) (S)-4-Amino-5-oxopentanoate => 5-Aminolevulinate. Reaction R02272. No gene is listed for this step.
4) 5-Aminolevulinate => Porphobilinogen. 2 5-Aminolevulinate <=> Porphobilinogen + 2 H2O (R00036, EC 4.2.1.24). Catalysed by porphobilinogen synthase: hemB (R0F62_00050).
5) Porphobilinogen => Hydroxymethylbilane. 4 Porphobilinogen + H2O <=> Hydroxymethylbilane + 4 Ammonia (R00084, EC 2.5.1.61). Catalysed by hydroxymethylbilane synthase: hemC (R0F62_05805).
6) Hydroxymethylbilane => Uroporphyrinogen III. Hydroxymethylbilane <=> Uroporphyrinogen III + H2O (R03165, EC 4.2.1.75). Catalysed by uroporphyrinogen-III synthase: R0F62_02435.
7) Uroporphyrinogen III => Coproporphyrinogen III. Uroporphyrinogen III <=> Coproporphyrinogen III + 4 CO2 (R03197, EC 4.1.1.37). Catalysed by uroporphyrinogen decarboxylase: hemE (R0F62_02275).
8) Coproporphyrinogen III => Protoporphyrinogen IX. Coproporphyrinogen III + Oxygen <=> Protoporphyrinogen IX + 2 CO2 + 2 H2O (R03220, EC 1.3.3.3). Catalysed by coproporphyrinogen III oxidase: hemF (R0F62_01330).
9) Protoporphyrinogen IX => Protoporphyrin. Protoporphyrinogen IX + 3 Acceptor <=> Protoporphyrin + 3 Reduced acceptor (R12605, EC 1.3.99.-). Catalysed by protoporphyrinogen IX oxidase: hemJ (R0F62_05265).
10) Protoporphyrin => Heme. Protoporphyrin + Fe2+ <=> Heme + 2 H+ (R00310, EC 4.98.1.1). Catalysed by protoporphyrin/coproporphyrin ferrochelatase: hemH (R0F62_01500).

[Further reactions]
Coproporphyrin III => Fe-coproporphyrin III. Fe-coproporphyrin III + 2 H+ <=> Coproporphyrin III + Fe2+ (R11329, EC 4.99.1.9). Catalysed by protoporphyrin/coproporphyrin ferrochelatase: hemH.
Glycine => 5-Aminolevulinate. Succinyl-CoA + Glycine <=> 5-Aminolevulinate + CoA + CO2 (R00830, EC 2.3.1.37). Catalysed by 5-aminolevulinate synthase: hemA (R0F62_01025).
Uroporphyrinogen I => Coproporphyrinogen I. Uroporphyrinogen I <=> Coproporphyrinogen I + 4 CO2 (R04972, EC 4.1.1.37). Catalysed by uroporphyrinogen decarboxylase: hemE.
Fe2+ => Fe3+. Oxygen + 4 Fe2+ + 4 H+ <=> 4 Fe3+ + 2 H2O (R00078, EC 1.16.3.1). Catalysed by bacterioferritin: bfr (R0F62_01165).
Heme => Heme O. Heme + H2O + trans,trans-Farnesyl diphosphate <=> Heme O + Diphosphate (R07411, EC 2.5.1.141). Catalysed by heme o synthase: R0F62_04385.
Heme O => Heme A. Heme O + H2O + 2 Acceptor <=> Heme A + 2 Reduced acceptor (R07412, EC 1.17.99.9). Catalysed by heme a synthase: R0F62_05330.
